Glycerolipid metabolism in an organism or community that the file does not name (part 3 of 4)
Subsystem of iRC1080 (opencobra/m_model_collection), a genome-scale metabolic model of an organism or community that the file does not name. It holds 339 reactions and 48 genes.
The model file names no subsystems; reactions are grouped by the subsystem or pathway that their identifiers have in BiGG, VMH, KEGG or MetaCyc, so a group may be only a fragment of its pathway.

194. phospholipid: diacylglycerol acyltransferase (18:1(9Z))
   1,2-Diacyl-sn-glycerol (1,2-di-(9Z)-octadecenoyl, 18:1(9Z)/18:1(9Z)) + 1-octadecanoyl,2-(9Z)-octadecenoyl-sn-glycerol 3-phosphate -> 1-octadecanoyl-sn-glycerol 3-phosphate + Triacylglycerol (18:1(9Z)/18:1(9Z)/18:1(9Z))  (cytosol)
   Genes: CRv4_Au5.s2.g8928.t1

195. phospholipid: diacylglycerol acyltransferase (18:1(9Z))
   1-(11Z)-octadecenoyl,2-(9Z)-octadecenoyl-sn-glycerol 3-phosphate + 1,2-Diacyl-sn-glycerol (1,2-di-(11Z)-octadecenoyl, 18:1(11Z)/18:1(11Z)) -> 1-octadec-11-enoyl-sn-glycerol 3-phosphate + Triacylglycerol (18:1(11Z)/18:1(11Z)/18:1(9Z))  (cytosol)
   Genes: CRv4_Au5.s2.g8928.t1

196. phospholipid: diacylglycerol acyltransferase (18:1(9Z))
   1,2-di-(9Z)-octadecenoyl-sn-glycerol 3-phosphate + 1,2-Diacyl-sn-glycerol (1,2-di-(11Z)-octadecenoyl, 18:1(11Z)/18:1(11Z)) -> 1-octadec-9-enoyl-sn-glycerol 3-phosphate + Triacylglycerol (18:1(11Z)/18:1(11Z)/18:1(9Z))  (cytosol)
   Genes: CRv4_Au5.s2.g8928.t1

197. phospholipid: diacylglycerol acyltransferase (18:1(9Z))
   1-hexadecanoyl,2-(9Z)-octadecenoyl-sn-glycerol 3-phosphate + 1,2-Diacyl-sn-glycerol (1-(11Z)-octadecenoyl,2-(9Z)-octadecenoyl, 18:1(11Z)/18:1(9Z)) -> 1-hexadecanoyl-sn-glycerol 3-phosphate + Triacylglycerol (18:1(11Z)/18:1(9Z)/18:1(9Z))  (cytosol)
   Genes: CRv4_Au5.s2.g8928.t1

198. phospholipid: diacylglycerol acyltransferase (18:1(9Z))
   1-hexadecanoyl,2-(9Z)-octadecenoyl-sn-glycerol 3-phosphate + 1,2-Diacyl-sn-glycerol (1-(9Z)-octadecenoyl,2-(11Z)-octadecenoyl, 18:1(9Z)/18:1(11Z)) -> 1-hexadecanoyl-sn-glycerol 3-phosphate + Triacylglycerol (18:1(9Z)/18:1(11Z)/18:1(9Z))  (cytosol)
   Genes: CRv4_Au5.s2.g8928.t1

199. phospholipid: diacylglycerol acyltransferase (18:1(9Z))
   1-hexadecanoyl,2-(9Z)-octadecenoyl-sn-glycerol 3-phosphate + 1,2-Diacyl-sn-glycerol (1,2-di-(9Z)-octadecenoyl, 18:1(9Z)/18:1(9Z)) -> 1-hexadecanoyl-sn-glycerol 3-phosphate + Triacylglycerol (18:1(9Z)/18:1(9Z)/18:1(9Z))  (cytosol)
   Genes: CRv4_Au5.s2.g8928.t1

200. phospholipid: diacylglycerol acyltransferase (18:1(11Z))
   1,2-Diacyl-sn-glycerol (1-hexadecanoyl,2-(9Z)-octadecenoyl, 16:0/18:1(9Z)) + 1-hexadecanoyl,2-(11Z)-octadecenoyl-sn-glycerol 3-phosphate -> 1-hexadecanoyl-sn-glycerol 3-phosphate + Triacylglycerol (16:0/18:1(9Z)/18:1(11Z))  (cytosol)
   Genes: CRv4_Au5.s2.g8928.t1

201. phospholipid: diacylglycerol acyltransferase (18:1(11Z))
   1,2-Diacyl-sn-glycerol (1-(11Z)-octadecenoyl,2-(9Z)-octadecenoyl, 18:1(11Z)/18:1(9Z)) + 1-hexadecanoyl,2-(11Z)-octadecenoyl-sn-glycerol 3-phosphate -> 1-hexadecanoyl-sn-glycerol 3-phosphate + Triacylglycerol (18:1(11Z)/18:1(9Z)/18:1(11Z))  (cytosol)
   Genes: CRv4_Au5.s2.g8928.t1

202. phospholipid: diacylglycerol acyltransferase (18:1(11Z))
   1-hexadecanoyl,2-(11Z)-octadecenoyl-sn-glycerol 3-phosphate + 1,2-Diacyl-sn-glycerol (1-(9Z)-octadecenoyl,2-(11Z)-octadecenoyl, 18:1(9Z)/18:1(11Z)) -> 1-hexadecanoyl-sn-glycerol 3-phosphate + Triacylglycerol (18:1(9Z)/18:1(11Z)/18:1(11Z))  (cytosol)
   Genes: CRv4_Au5.s2.g8928.t1

203. phospholipid: diacylglycerol acyltransferase (18:1(11Z))
   1-hexadecanoyl,2-(11Z)-octadecenoyl-sn-glycerol 3-phosphate + 1,2-Diacyl-sn-glycerol (1,2-di-(9Z)-octadecenoyl, 18:1(9Z)/18:1(9Z)) -> 1-hexadecanoyl-sn-glycerol 3-phosphate + Triacylglycerol (18:1(9Z)/18:1(9Z)/18:1(11Z))  (cytosol)
   Genes: CRv4_Au5.s2.g8928.t1

204. phospholipid: diacylglycerol acyltransferase (18:1(11Z))
   1,2-Diacyl-sn-glycerol (1-octadecanoyl,2-(9Z)-octadecenoyl, 18:0/18:1(9Z)) + 1-(11Z)-octadecenoyl,2-(11Z)-octadecenoyl-sn-glycerol 3-phosphate -> 1-octadec-11-enoyl-sn-glycerol 3-phosphate + Triacylglycerol (18:0/18:1(9Z)/18:1(11Z))  (cytosol)
   Genes: CRv4_Au5.s2.g8928.t1

205. phospholipid: diacylglycerol acyltransferase (18:1(11Z))
   1-(9Z)-octadecenoyl,2-(11Z)-octadecenoyl-sn-glycerol 3-phosphate + 1,2-Diacyl-sn-glycerol (1-octadecanoyl,2-(9Z)-octadecenoyl, 18:0/18:1(9Z)) -> 1-octadec-9-enoyl-sn-glycerol 3-phosphate + Triacylglycerol (18:0/18:1(9Z)/18:1(11Z))  (cytosol)
   Genes: CRv4_Au5.s2.g8928.t1

206. phospholipid: diacylglycerol acyltransferase (18:1(9Z))
   1-(11Z)-octadecenoyl,2-(9Z)-octadecenoyl-sn-glycerol 3-phosphate + 1,2-Diacyl-sn-glycerol (1-octadecanoyl,2-(9Z)-octadecenoyl, 18:0/18:1(9Z)) -> 1-octadec-11-enoyl-sn-glycerol 3-phosphate + Triacylglycerol (18:0/18:1(9Z)/18:1(9Z))  (cytosol)
   Genes: CRv4_Au5.s2.g8928.t1

207. phospholipid: diacylglycerol acyltransferase (18:1(9Z))
   1,2-di-(9Z)-octadecenoyl-sn-glycerol 3-phosphate + 1,2-Diacyl-sn-glycerol (1-(11Z)-octadecenoyl,2-(9Z)-octadecenoyl, 18:1(11Z)/18:1(9Z)) -> 1-octadec-9-enoyl-sn-glycerol 3-phosphate + Triacylglycerol (18:1(11Z)/18:1(9Z)/18:1(9Z))  (cytosol)
   Genes: CRv4_Au5.s2.g8928.t1

208. phospholipid: diacylglycerol acyltransferase (18:1(9Z))
   1,2-di-(9Z)-octadecenoyl-sn-glycerol 3-phosphate + 1,2-Diacyl-sn-glycerol (1-(9Z)-octadecenoyl,2-(11Z)-octadecenoyl, 18:1(9Z)/18:1(11Z)) -> 1-octadec-9-enoyl-sn-glycerol 3-phosphate + Triacylglycerol (18:1(9Z)/18:1(11Z)/18:1(9Z))  (cytosol)
   Genes: CRv4_Au5.s2.g8928.t1

209. phospholipid: diacylglycerol acyltransferase (18:1(9Z))
   1,2-di-(9Z)-octadecenoyl-sn-glycerol 3-phosphate + 1,2-Diacyl-sn-glycerol (1,2-di-(9Z)-octadecenoyl, 18:1(9Z)/18:1(9Z)) -> 1-octadec-9-enoyl-sn-glycerol 3-phosphate + Triacylglycerol (18:1(9Z)/18:1(9Z)/18:1(9Z))  (cytosol)
   Genes: CRv4_Au5.s2.g8928.t1

210. phospholipid: diacylglycerol acyltransferase (16:0)
   1-(11Z)-octadecenoyl,2-hexadecanoyl-sn-glycerol 3-phosphate + 1,2-Diacyl-sn-glycerol (1,2-di-(9Z)-octadecenoyl, 18:1(9Z)/18:1(9Z)) -> 1-octadec-11-enoyl-sn-glycerol 3-phosphate + Triacylglycerol (18:1(9Z)/18:1(9Z)/16:0)  (cytosol)
   Genes: CRv4_Au5.s2.g8928.t1

211. phospholipid: diacylglycerol acyltransferase (16:0)
   1-(9Z)-octadecenoyl,2-hexadecanoyl-sn-glycerol 3-phosphate + 1,2-Diacyl-sn-glycerol (1,2-di-(9Z)-octadecenoyl, 18:1(9Z)/18:1(9Z)) -> 1-octadec-9-enoyl-sn-glycerol 3-phosphate + Triacylglycerol (18:1(9Z)/18:1(9Z)/16:0)  (cytosol)
   Genes: CRv4_Au5.s2.g8928.t1

212. phospholipid: diacylglycerol acyltransferase (18:1(11Z))
   1-(11Z)-octadecenoyl,2-(11Z)-octadecenoyl-sn-glycerol 3-phosphate + 1,2-Diacyl-sn-glycerol (1,2-di-(9Z)-octadecenoyl, 18:1(9Z)/18:1(9Z)) -> 1-octadec-11-enoyl-sn-glycerol 3-phosphate + Triacylglycerol (18:1(9Z)/18:1(9Z)/18:1(11Z))  (cytosol)
   Genes: CRv4_Au5.s2.g8928.t1

213. phospholipid: diacylglycerol acyltransferase (18:1(11Z))
   1-(9Z)-octadecenoyl,2-(11Z)-octadecenoyl-sn-glycerol 3-phosphate + 1,2-Diacyl-sn-glycerol (1,2-di-(9Z)-octadecenoyl, 18:1(9Z)/18:1(9Z)) -> 1-octadec-9-enoyl-sn-glycerol 3-phosphate + Triacylglycerol (18:1(9Z)/18:1(9Z)/18:1(11Z))  (cytosol)
   Genes: CRv4_Au5.s2.g8928.t1

214. phospholipid: diacylglycerol acyltransferase (18:1(9Z))
   1-(11Z)-octadecenoyl,2-(9Z)-octadecenoyl-sn-glycerol 3-phosphate + 1,2-Diacyl-sn-glycerol (1,2-di-(9Z)-octadecenoyl, 18:1(9Z)/18:1(9Z)) -> 1-octadec-11-enoyl-sn-glycerol 3-phosphate + Triacylglycerol (18:1(9Z)/18:1(9Z)/18:1(9Z))  (cytosol)
   Genes: CRv4_Au5.s2.g8928.t1

215. phospholipid: diacylglycerol acyltransferase (18:1(11Z))
   1,2-Diacyl-sn-glycerol (1-hexadecanoyl,2-(9Z)-octadecenoyl, 16:0/18:1(9Z)) + 1-(11Z)-octadecenoyl,2-(11Z)-octadecenoyl-sn-glycerol 3-phosphate -> 1-octadec-11-enoyl-sn-glycerol 3-phosphate + Triacylglycerol (16:0/18:1(9Z)/18:1(11Z))  (cytosol)
   Genes: CRv4_Au5.s2.g8928.t1

216. phospholipid: diacylglycerol acyltransferase (18:1(11Z))
   1-(9Z)-octadecenoyl,2-(11Z)-octadecenoyl-sn-glycerol 3-phosphate + 1,2-Diacyl-sn-glycerol (1-hexadecanoyl,2-(9Z)-octadecenoyl, 16:0/18:1(9Z)) -> 1-octadec-9-enoyl-sn-glycerol 3-phosphate + Triacylglycerol (16:0/18:1(9Z)/18:1(11Z))  (cytosol)
   Genes: CRv4_Au5.s2.g8928.t1

217. phospholipid: diacylglycerol acyltransferase (18:1(9Z))
   1-(11Z)-octadecenoyl,2-(9Z)-octadecenoyl-sn-glycerol 3-phosphate + 1,2-Diacyl-sn-glycerol (1-(11Z)-octadecenoyl,2-(9Z)-octadecenoyl, 18:1(11Z)/18:1(9Z)) -> 1-octadec-11-enoyl-sn-glycerol 3-phosphate + Triacylglycerol (18:1(11Z)/18:1(9Z)/18:1(9Z))  (cytosol)
   Genes: CRv4_Au5.s2.g8928.t1

218. phospholipid: diacylglycerol acyltransferase (18:1(9Z))
   1-(11Z)-octadecenoyl,2-(9Z)-octadecenoyl-sn-glycerol 3-phosphate + 1,2-Diacyl-sn-glycerol (1-(9Z)-octadecenoyl,2-(11Z)-octadecenoyl, 18:1(9Z)/18:1(11Z)) -> 1-octadec-11-enoyl-sn-glycerol 3-phosphate + Triacylglycerol (18:1(9Z)/18:1(11Z)/18:1(9Z))  (cytosol)
   Genes: CRv4_Au5.s2.g8928.t1

219. phospholipid: diacylglycerol acyltransferase (16:0)
   1-(11Z)-octadecenoyl,2-hexadecanoyl-sn-glycerol 3-phosphate + 1,2-Diacyl-sn-glycerol (1-(11Z)-octadecenoyl,2-(9Z)-octadecenoyl, 18:1(11Z)/18:1(9Z)) -> 1-octadec-11-enoyl-sn-glycerol 3-phosphate + Triacylglycerol (18:1(11Z)/18:1(9Z)/16:0)  (cytosol)
   Genes: CRv4_Au5.s2.g8928.t1

220. phospholipid: diacylglycerol acyltransferase (16:0)
   1-(9Z)-octadecenoyl,2-hexadecanoyl-sn-glycerol 3-phosphate + 1,2-Diacyl-sn-glycerol (1-(11Z)-octadecenoyl,2-(9Z)-octadecenoyl, 18:1(11Z)/18:1(9Z)) -> 1-octadec-9-enoyl-sn-glycerol 3-phosphate + Triacylglycerol (18:1(11Z)/18:1(9Z)/16:0)  (cytosol)
   Genes: CRv4_Au5.s2.g8928.t1

221. phospholipid: diacylglycerol acyltransferase (18:1(11Z))
   1,2-Diacyl-sn-glycerol (1-(11Z)-octadecenoyl,2-(9Z)-octadecenoyl, 18:1(11Z)/18:1(9Z)) + 1-(11Z)-octadecenoyl,2-(11Z)-octadecenoyl-sn-glycerol 3-phosphate -> 1-octadec-11-enoyl-sn-glycerol 3-phosphate + Triacylglycerol (18:1(11Z)/18:1(9Z)/18:1(11Z))  (cytosol)
   Genes: CRv4_Au5.s2.g8928.t1

222. phospholipid: diacylglycerol acyltransferase (18:1(11Z))
   1-(9Z)-octadecenoyl,2-(11Z)-octadecenoyl-sn-glycerol 3-phosphate + 1,2-Diacyl-sn-glycerol (1-(11Z)-octadecenoyl,2-(9Z)-octadecenoyl, 18:1(11Z)/18:1(9Z)) -> 1-octadec-9-enoyl-sn-glycerol 3-phosphate + Triacylglycerol (18:1(11Z)/18:1(9Z)/18:1(11Z))  (cytosol)
   Genes: CRv4_Au5.s2.g8928.t1

223. phospholipid: diacylglycerol acyltransferase (18:1(11Z))
   1-(11Z)-octadecenoyl,2-(11Z)-octadecenoyl-sn-glycerol 3-phosphate + 1,2-Diacyl-sn-glycerol (1-(9Z)-octadecenoyl,2-(11Z)-octadecenoyl, 18:1(9Z)/18:1(11Z)) -> 1-octadec-11-enoyl-sn-glycerol 3-phosphate + Triacylglycerol (18:1(9Z)/18:1(11Z)/18:1(11Z))  (cytosol)
   Genes: CRv4_Au5.s2.g8928.t1

224. phospholipid: diacylglycerol acyltransferase (16:0)
   1-(11Z)-octadecenoyl,2-hexadecanoyl-sn-glycerol 3-phosphate + 1,2-Diacyl-sn-glycerol (1-(9Z)-octadecenoyl,2-(11Z)-octadecenoyl, 18:1(9Z)/18:1(11Z)) -> 1-octadec-11-enoyl-sn-glycerol 3-phosphate + Triacylglycerol (18:1(9Z)/18:1(11Z)/16:0)  (cytosol)
   Genes: CRv4_Au5.s2.g8928.t1

225. phospholipid: diacylglycerol acyltransferase (18:1(11Z))
   1-(9Z)-octadecenoyl,2-(11Z)-octadecenoyl-sn-glycerol 3-phosphate + 1,2-Diacyl-sn-glycerol (1-hexadecanoyl,2-(11Z)-octadecenoyl, 16:0/18:1(11Z)) -> 1-octadec-9-enoyl-sn-glycerol 3-phosphate + Triacylglycerol (16:0/18:1(11Z)/18:1(11Z))  (cytosol)
   Genes: CRv4_Au5.s2.g8928.t1

226. diacylglycerol kinase (18:1(9Z)/18:1(11Z))
   ATP + 1,2-Diacyl-sn-glycerol (1-(9Z)-octadecenoyl,2-(11Z)-octadecenoyl, 18:1(9Z)/18:1(11Z)) -> 1-(9Z)-octadecenoyl,2-(11Z)-octadecenoyl-sn-glycerol 3-phosphate + H+ + ADP  (cytosol)
   Genes: CRv4_Au5.s7.g13684.t1

227. phospholipid: diacylglycerol acyltransferase (18:1(11Z))
   1-(9Z)-octadecenoyl,2-(11Z)-octadecenoyl-sn-glycerol 3-phosphate + 1,2-Diacyl-sn-glycerol (1-(9Z)-octadecenoyl,2-(11Z)-octadecenoyl, 18:1(9Z)/18:1(11Z)) -> 1-octadec-9-enoyl-sn-glycerol 3-phosphate + Triacylglycerol (18:1(9Z)/18:1(11Z)/18:1(11Z))  (cytosol)
   Genes: CRv4_Au5.s2.g8928.t1

228. phospholipid: diacylglycerol acyltransferase (16:0)
   1-(9Z)-octadecenoyl,2-hexadecanoyl-sn-glycerol 3-phosphate + 1,2-Diacyl-sn-glycerol (1-(9Z)-octadecenoyl,2-(11Z)-octadecenoyl, 18:1(9Z)/18:1(11Z)) -> 1-octadec-9-enoyl-sn-glycerol 3-phosphate + Triacylglycerol (18:1(9Z)/18:1(11Z)/16:0)  (cytosol)
   Genes: CRv4_Au5.s2.g8928.t1

229. glycerol-3-phosphate acyltransferase ((9Z)-C18:1)
   Glycerol 3-phosphate + cis-octadec-9-enoyl-[acyl-carrier protein] ((9Z)-n-C18:1) -> acyl carrier protein + 1-octadec-9-enoyl-sn-glycerol 3-phosphate  (chloroplast)
   Genes: CRv4_Au5.s13.g4608.t1 and CRv4_Au5.s2.g9657.t1

230. 1-octadec-9-enoyl-sn-glycerol 3-phosphateO-acyltransferase (n-C16:0) (ACP substrate)
   1-octadec-9-enoyl-sn-glycerol 3-phosphate + Palmitoyl-ACP (n-C16:0ACP) -> acyl carrier protein + 1-(9Z)-octadecenoyl,2-hexadecanoyl-sn-glycerol 3-phosphate  (chloroplast)
   Genes: CRv4_Au5.s13.g4608.t1 and CRv4_Au5.s2.g9504.t1

231. phosphatidate phosphatase (18:1(9Z)/16:0)
   1-(9Z)-octadecenoyl,2-hexadecanoyl-sn-glycerol 3-phosphate + H2O -> 1,2-Diacyl-sn-glycerol (1-(9Z)-octadecenoyl,2-hexadecanoyl, 18:1(9Z)/16:0) + Phosphate  (chloroplast)
   Genes: CRv4_Au5.s5.g11963.t1 or CRv4_Au5.s5.g12146.t1

232. diacylglycerol kinase (18:1(9Z)/16:0)
   1,2-Diacyl-sn-glycerol (1-(9Z)-octadecenoyl,2-hexadecanoyl, 18:1(9Z)/16:0) + ATP -> H+ + 1-(9Z)-octadecenoyl,2-hexadecanoyl-sn-glycerol 3-phosphate + ADP  (chloroplast)
   Genes: CRv4_Au5.s7.g13684.t1

233. monogalactosyldiacylglycerol synthase (18:1(9Z)/16:0)
   1,2-Diacyl-sn-glycerol (1-(9Z)-octadecenoyl,2-hexadecanoyl, 18:1(9Z)/16:0) + UDP-galactose -> H+ + Monogalactosyldiacylglycerol (1-(9Z)-octadecenoyl,2-hexadecanoyl, 18:1(9Z)/16:0) + UDP  (chloroplast)
   Genes: CRv4_Au5.s13.g4766.t1

234. digalactosyldiacylglycerol synthase (18:1(9Z)/16:0)
   UDP-galactose + Monogalactosyldiacylglycerol (1-(9Z)-octadecenoyl,2-hexadecanoyl, 18:1(9Z)/16:0) -> H+ + UDP + Digalactosyldiacylglycerol (1-(9Z)-octadecenoyl,2-hexadecanoyl, 18:1(9Z)/16:0)  (chloroplast)
   Genes: CRv4_Au5.s13.g4734.t1

235. digalatcosyldiacylglycerol palmitate delta7-desaturase (18:1(9Z)/16:1(7Z))
   O2 + 4 Nicotinamide adenine dinucleotide phosphate - reduced + Oxidized ferredoxin + Digalactosyldiacylglycerol (1-(9Z)-octadecenoyl,2-hexadecanoyl, 18:1(9Z)/16:0) -> 2 H2O + Reduced ferredoxin + Digalactosyldiacylglycerol (1-(9Z)-octadecenoyl,2-(7Z)-hexadecenoyl, 18:1(9Z)/16:1(7Z)) + 4 Nicotinamide adenine dinucleotide phosphate  (chloroplast)
   Genes: (CRv4_Au5.s13.g4871.t1 and CRv4_Au5.s16.g6229.t1) or (CRv4_Au5.s13.g4871.t1 and CRv4_Au5.s17.g7064.t1) or (CRv4_Au5.s13.g4871.t1 and CRv4_Au5.s3.g10824.t1) or (CRv4_Au5.s13.g4871.t1 and CRv4_Au5.s6.g13523.t1) or (CRv4_Au5.s13.g4871.t1 and CRv4_Au5.s7.g14133.t1) or (CRv4_Au5.s9.g15418.t1 and CRv4_Au5.s16.g6229.t1) or (CRv4_Au5.s9.g15418.t1 and CRv4_Au5.s17.g7064.t1) or (CRv4_Au5.s9.g15418.t1 and CRv4_Au5.s3.g10824.t1) or (CRv4_Au5.s9.g15418.t1 and CRv4_Au5.s6.g13523.t1) or (CRv4_Au5.s9.g15418.t1 and CRv4_Au5.s7.g14133.t1)

236. digalactosyl-diacylglycerol galactohydrolase (18:1(9Z)/16:1(7Z))
   H2O + Digalactosyldiacylglycerol (1-(9Z)-octadecenoyl,2-(7Z)-hexadecenoyl, 18:1(9Z)/16:1(7Z)) -> D-Galactose + Monogalactosyldiacylglycerol (1-(9Z)-octadecenoyl,2-(7Z)-hexadecenoyl, 18:1(9Z)/16:1(7Z))  (chloroplast)
   Genes: CRv4_Au5.s1.g1496.t1

237. omega-6 desaturase (18:1(9Z)/16:2(7Z,10Z)) (MGDG)
   O2 + 4 Nicotinamide adenine dinucleotide phosphate - reduced + Oxidized ferredoxin + Monogalactosyldiacylglycerol (1-(9Z)-octadecenoyl,2-(7Z)-hexadecenoyl, 18:1(9Z)/16:1(7Z)) -> Monogalactosyldiacylglycerol (1-(9Z)-octadecenoyl,2-(7Z,10Z)-hexadecadienoyl, 18:1(9Z)/16:2(7Z,10Z)) + 2 H2O + Reduced ferredoxin + 4 Nicotinamide adenine dinucleotide phosphate  (chloroplast)
   Genes: (CRv4_Au5.s13.g4871.t1 and CRv4_Au5.s16.g6229.t1) or (CRv4_Au5.s13.g4871.t1 and CRv4_Au5.s17.g7064.t1) or (CRv4_Au5.s13.g4871.t1 and CRv4_Au5.s3.g10824.t1) or (CRv4_Au5.s13.g4871.t1 and CRv4_Au5.s6.g13523.t1) or (CRv4_Au5.s13.g4871.t1 and CRv4_Au5.s7.g14133.t1)

238. omega-3 desaturase (18:1(9Z)/16:3(7Z,10Z,13Z)) (MGDG)
   O2 + 4 Nicotinamide adenine dinucleotide phosphate - reduced + Oxidized ferredoxin + Monogalactosyldiacylglycerol (1-(9Z)-octadecenoyl,2-(7Z,10Z)-hexadecadienoyl, 18:1(9Z)/16:2(7Z,10Z)) -> Monogalactosyldiacylglycerol (1-(9Z)-octadecenoyl,2-(7Z,10Z,13Z)-hexadecatrienoyl, 18:1(9Z)/16:3(7Z,10Z,13Z)) + 2 H2O + Reduced ferredoxin + 4 Nicotinamide adenine dinucleotide phosphate  (chloroplast)
   Genes: (CRv4_Au5.s1.g1737.t1 and CRv4_Au5.s16.g6229.t1) or (CRv4_Au5.s1.g1737.t1 and CRv4_Au5.s17.g7064.t1) or (CRv4_Au5.s1.g1737.t1 and CRv4_Au5.s3.g10824.t1) or (CRv4_Au5.s1.g1737.t1 and CRv4_Au5.s6.g13523.t1) or (CRv4_Au5.s1.g1737.t1 and CRv4_Au5.s7.g14133.t1)

239. monogalatcosyldiacylglycerol 16-carbon delta4-desaturase (18:1(9Z)/16:4(4Z,7Z,10Z,13Z))
   O2 + Monogalactosyldiacylglycerol (1-(9Z)-octadecenoyl,2-(7Z,10Z,13Z)-hexadecatrienoyl, 18:1(9Z)/16:3(7Z,10Z,13Z)) + Oxidized ferredoxin + 4 Nicotinamide adenine dinucleotide phosphate - reduced -> Monogalactosyldiacylglycerol (1-(9Z)-octadecenoyl,2-(4Z,7Z,10Z,13Z)-hexadecatetraenoyl, 18:1(9Z)/16:4(4Z,7Z,10Z,13Z)) + 2 H2O + Reduced ferredoxin + 4 Nicotinamide adenine dinucleotide phosphate  (chloroplast)
   Genes: CRv4_Au5.s16.g6229.t1 or CRv4_Au5.s17.g7064.t1 or CRv4_Au5.s3.g10824.t1 or CRv4_Au5.s6.g13523.t1 or CRv4_Au5.s7.g14133.t1

240. omega-6 desaturase (18:2(9Z,12Z)/16:4(4Z,7Z,10Z,13Z))
   O2 + 4 Nicotinamide adenine dinucleotide phosphate - reduced + Monogalactosyldiacylglycerol (1-(9Z)-octadecenoyl,2-(4Z,7Z,10Z,13Z)-hexadecatetraenoyl, 18:1(9Z)/16:4(4Z,7Z,10Z,13Z)) + Oxidized ferredoxin -> Monogalactosyldiacylglycerol (1-(9Z,12Z)-octadecadienoyl,2-(4Z,7Z,10Z,13Z)-hexadecatetraenoyl, 18:2(9Z,12Z)/16:4(4Z,7Z,10Z,13Z)) + 2 H2O + Reduced ferredoxin + 4 Nicotinamide adenine dinucleotide phosphate  (chloroplast)
   Genes: (CRv4_Au5.s13.g4871.t1 and CRv4_Au5.s16.g6229.t1) or (CRv4_Au5.s13.g4871.t1 and CRv4_Au5.s17.g7064.t1) or (CRv4_Au5.s13.g4871.t1 and CRv4_Au5.s3.g10824.t1) or (CRv4_Au5.s13.g4871.t1 and CRv4_Au5.s6.g13523.t1) or (CRv4_Au5.s13.g4871.t1 and CRv4_Au5.s7.g14133.t1)

241. omega-3 desaturase (18:3(9Z,12Z,15Z)/16:4(4Z,7Z,10Z,13Z)) (MGDG)
   O2 + 4 Nicotinamide adenine dinucleotide phosphate - reduced + Oxidized ferredoxin + Monogalactosyldiacylglycerol (1-(9Z,12Z)-octadecadienoyl,2-(4Z,7Z,10Z,13Z)-hexadecatetraenoyl, 18:2(9Z,12Z)/16:4(4Z,7Z,10Z,13Z)) -> 2 H2O + Monogalactosyldiacylglycerol (1-(9Z,12Z,15Z)-octadecatrienoyl,2-(4Z,7Z,10Z,13Z)-hexadecatetraenoyl, 18:3(9Z,12Z,15Z)/16:4(4Z,7Z,10Z,13Z)) + Reduced ferredoxin + 4 Nicotinamide adenine dinucleotide phosphate  (chloroplast)
   Genes: (CRv4_Au5.s1.g1737.t1 and CRv4_Au5.s16.g6229.t1) or (CRv4_Au5.s1.g1737.t1 and CRv4_Au5.s17.g7064.t1) or (CRv4_Au5.s1.g1737.t1 and CRv4_Au5.s3.g10824.t1) or (CRv4_Au5.s1.g1737.t1 and CRv4_Au5.s6.g13523.t1) or (CRv4_Au5.s1.g1737.t1 and CRv4_Au5.s7.g14133.t1)

242. omega-6 desaturase (18:2(9Z,12Z)/16:3(7Z,10Z,13Z)) (MGDG)
   O2 + Monogalactosyldiacylglycerol (1-(9Z)-octadecenoyl,2-(7Z,10Z,13Z)-hexadecatrienoyl, 18:1(9Z)/16:3(7Z,10Z,13Z)) + Oxidized ferredoxin + 4 Nicotinamide adenine dinucleotide phosphate - reduced -> 2 H2O + Reduced ferredoxin + Monogalactosyldiacylglycerol (1-(9Z,12Z)-octadecadienoyl,2-(7Z,10Z,13Z)-hexadecatrienoyl, 18:2(9Z,12Z)/16:3(7Z,10Z,13Z)) + 4 Nicotinamide adenine dinucleotide phosphate  (chloroplast)
   Genes: (CRv4_Au5.s13.g4871.t1 and CRv4_Au5.s16.g6229.t1) or (CRv4_Au5.s13.g4871.t1 and CRv4_Au5.s17.g7064.t1) or (CRv4_Au5.s13.g4871.t1 and CRv4_Au5.s3.g10824.t1) or (CRv4_Au5.s13.g4871.t1 and CRv4_Au5.s6.g13523.t1) or (CRv4_Au5.s13.g4871.t1 and CRv4_Au5.s7.g14133.t1)

243. monogalatcosyldiacylglycerol 16-carbon delta4-desaturase (18:2(9Z,12Z)/16:4(4Z,7Z,10Z,13Z))
   O2 + 4 Nicotinamide adenine dinucleotide phosphate - reduced + Oxidized ferredoxin + Monogalactosyldiacylglycerol (1-(9Z,12Z)-octadecadienoyl,2-(7Z,10Z,13Z)-hexadecatrienoyl, 18:2(9Z,12Z)/16:3(7Z,10Z,13Z)) -> Monogalactosyldiacylglycerol (1-(9Z,12Z)-octadecadienoyl,2-(4Z,7Z,10Z,13Z)-hexadecatetraenoyl, 18:2(9Z,12Z)/16:4(4Z,7Z,10Z,13Z)) + 2 H2O + Reduced ferredoxin + 4 Nicotinamide adenine dinucleotide phosphate  (chloroplast)
   Genes: CRv4_Au5.s16.g6229.t1 or CRv4_Au5.s17.g7064.t1 or CRv4_Au5.s3.g10824.t1 or CRv4_Au5.s6.g13523.t1 or CRv4_Au5.s7.g14133.t1

244. omega-3 desaturase (18:3(9Z,12Z,15Z)/16:3(7Z,10Z,13Z)) (MGDG)
   O2 + 4 Nicotinamide adenine dinucleotide phosphate - reduced + Oxidized ferredoxin + Monogalactosyldiacylglycerol (1-(9Z,12Z)-octadecadienoyl,2-(7Z,10Z,13Z)-hexadecatrienoyl, 18:2(9Z,12Z)/16:3(7Z,10Z,13Z)) -> Monogalactosyldiacylglycerol (1-(9Z,12Z,15Z)-octadecatrienoyl,2-(7Z,10Z,13Z)-hexadecatrienoyl, 18:3(9Z,12Z,15Z)/16:3(7Z,10Z,13Z)) + 2 H2O + Reduced ferredoxin + 4 Nicotinamide adenine dinucleotide phosphate  (chloroplast)
   Genes: (CRv4_Au5.s1.g1737.t1 and CRv4_Au5.s16.g6229.t1) or (CRv4_Au5.s1.g1737.t1 and CRv4_Au5.s17.g7064.t1) or (CRv4_Au5.s1.g1737.t1 and CRv4_Au5.s3.g10824.t1) or (CRv4_Au5.s1.g1737.t1 and CRv4_Au5.s6.g13523.t1) or (CRv4_Au5.s1.g1737.t1 and CRv4_Au5.s7.g14133.t1)

245. omega-3 desaturase (18:3(9Z,12Z,15Z)/16:4(4Z,7Z,10Z,13Z)) (MGDG)
   O2 + 4 Nicotinamide adenine dinucleotide phosphate - reduced + Oxidized ferredoxin + Monogalactosyldiacylglycerol (1-(9Z,12Z,15Z)-octadecatrienoyl,2-(7Z,10Z,13Z)-hexadecatrienoyl, 18:3(9Z,12Z,15Z)/16:3(7Z,10Z,13Z)) -> 2 H2O + Monogalactosyldiacylglycerol (1-(9Z,12Z,15Z)-octadecatrienoyl,2-(4Z,7Z,10Z,13Z)-hexadecatetraenoyl, 18:3(9Z,12Z,15Z)/16:4(4Z,7Z,10Z,13Z)) + Reduced ferredoxin + 4 Nicotinamide adenine dinucleotide phosphate  (chloroplast)
   Genes: (CRv4_Au5.s1.g1737.t1 and CRv4_Au5.s16.g6229.t1) or (CRv4_Au5.s1.g1737.t1 and CRv4_Au5.s17.g7064.t1) or (CRv4_Au5.s1.g1737.t1 and CRv4_Au5.s3.g10824.t1) or (CRv4_Au5.s1.g1737.t1 and CRv4_Au5.s6.g13523.t1) or (CRv4_Au5.s1.g1737.t1 and CRv4_Au5.s7.g14133.t1)

246. omega-6 desaturase (18:2(9Z,12Z)/16:2(7Z,10Z)) (MGDG)
   O2 + 4 Nicotinamide adenine dinucleotide phosphate - reduced + Oxidized ferredoxin + Monogalactosyldiacylglycerol (1-(9Z)-octadecenoyl,2-(7Z,10Z)-hexadecadienoyl, 18:1(9Z)/16:2(7Z,10Z)) -> Monogalactosyldiacylglycerol (1-(9Z,12Z)-octadecadienoyl,2-(7Z,10Z)-hexadecadienoyl, 18:2(9Z,12Z)/16:2(7Z,10Z)) + 2 H2O + Reduced ferredoxin + 4 Nicotinamide adenine dinucleotide phosphate  (chloroplast)
   Genes: (CRv4_Au5.s13.g4871.t1 and CRv4_Au5.s16.g6229.t1) or (CRv4_Au5.s13.g4871.t1 and CRv4_Au5.s17.g7064.t1) or (CRv4_Au5.s13.g4871.t1 and CRv4_Au5.s3.g10824.t1) or (CRv4_Au5.s13.g4871.t1 and CRv4_Au5.s6.g13523.t1) or (CRv4_Au5.s13.g4871.t1 and CRv4_Au5.s7.g14133.t1)

247. monogalatcosyldiacylglycerol 16-carbon delta4-desaturase (18:2(9Z,12Z)/16:3(4Z,7Z,10Z))
   O2 + 4 Nicotinamide adenine dinucleotide phosphate - reduced + Oxidized ferredoxin + Monogalactosyldiacylglycerol (1-(9Z,12Z)-octadecadienoyl,2-(7Z,10Z)-hexadecadienoyl, 18:2(9Z,12Z)/16:2(7Z,10Z)) -> 2 H2O + Reduced ferredoxin + 4 Nicotinamide adenine dinucleotide phosphate + Monogalactosyldiacylglycerol (1-(9Z,12Z)-octadecadienoyl,2-(4Z,7Z,10Z)-hexadecatrienoyl, 18:2(9Z,12Z)/16:3(4Z,7Z,10Z))  (chloroplast)
   Genes: CRv4_Au5.s16.g6229.t1 or CRv4_Au5.s17.g7064.t1 or CRv4_Au5.s3.g10824.t1 or CRv4_Au5.s6.g13523.t1 or CRv4_Au5.s7.g14133.t1

248. omega-3 desaturase (18:2(9Z,12Z)/16:4(4Z,7Z,10Z,13Z))
   O2 + 4 Nicotinamide adenine dinucleotide phosphate - reduced + Oxidized ferredoxin + Monogalactosyldiacylglycerol (1-(9Z,12Z)-octadecadienoyl,2-(4Z,7Z,10Z)-hexadecatrienoyl, 18:2(9Z,12Z)/16:3(4Z,7Z,10Z)) -> Monogalactosyldiacylglycerol (1-(9Z,12Z)-octadecadienoyl,2-(4Z,7Z,10Z,13Z)-hexadecatetraenoyl, 18:2(9Z,12Z)/16:4(4Z,7Z,10Z,13Z)) + 2 H2O + Reduced ferredoxin + 4 Nicotinamide adenine dinucleotide phosphate  (chloroplast)
   Genes: (CRv4_Au5.s1.g1737.t1 and CRv4_Au5.s16.g6229.t1) or (CRv4_Au5.s1.g1737.t1 and CRv4_Au5.s17.g7064.t1) or (CRv4_Au5.s1.g1737.t1 and CRv4_Au5.s3.g10824.t1) or (CRv4_Au5.s1.g1737.t1 and CRv4_Au5.s6.g13523.t1) or (CRv4_Au5.s1.g1737.t1 and CRv4_Au5.s7.g14133.t1)

249. omega-3 desaturase (18:3(9Z,12Z,15Z)/16:3(4Z,7Z,10Z)) (MGDG)
   O2 + 4 Nicotinamide adenine dinucleotide phosphate - reduced + Oxidized ferredoxin + Monogalactosyldiacylglycerol (1-(9Z,12Z)-octadecadienoyl,2-(4Z,7Z,10Z)-hexadecatrienoyl, 18:2(9Z,12Z)/16:3(4Z,7Z,10Z)) -> 2 H2O + Reduced ferredoxin + Monogalactosyldiacylglycerol (1-(9Z,12Z,15Z)-octadecatrienoyl,2-(4Z,7Z,10Z)-hexadecatrienoyl, 18:3(9Z,12Z,15Z)/16:3(4Z,7Z,10Z)) + 4 Nicotinamide adenine dinucleotide phosphate  (chloroplast)
   Genes: (CRv4_Au5.s1.g1737.t1 and CRv4_Au5.s16.g6229.t1) or (CRv4_Au5.s1.g1737.t1 and CRv4_Au5.s17.g7064.t1) or (CRv4_Au5.s1.g1737.t1 and CRv4_Au5.s3.g10824.t1) or (CRv4_Au5.s1.g1737.t1 and CRv4_Au5.s6.g13523.t1) or (CRv4_Au5.s1.g1737.t1 and CRv4_Au5.s7.g14133.t1)

250. monogalatcosyldiacylglycerol 16-carbon delta4-desaturase (18:3(9Z,12Z,15Z)/16:4(4Z,7Z,10Z,13Z))
   O2 + 4 Nicotinamide adenine dinucleotide phosphate - reduced + Oxidized ferredoxin + Monogalactosyldiacylglycerol (1-(9Z,12Z,15Z)-octadecatrienoyl,2-(4Z,7Z,10Z)-hexadecatrienoyl, 18:3(9Z,12Z,15Z)/16:3(4Z,7Z,10Z)) -> 2 H2O + Monogalactosyldiacylglycerol (1-(9Z,12Z,15Z)-octadecatrienoyl,2-(4Z,7Z,10Z,13Z)-hexadecatetraenoyl, 18:3(9Z,12Z,15Z)/16:4(4Z,7Z,10Z,13Z)) + Reduced ferredoxin + 4 Nicotinamide adenine dinucleotide phosphate  (chloroplast)
   Genes: CRv4_Au5.s16.g6229.t1 or CRv4_Au5.s17.g7064.t1 or CRv4_Au5.s3.g10824.t1 or CRv4_Au5.s6.g13523.t1 or CRv4_Au5.s7.g14133.t1

251. omega-3 desaturase (18:2(9Z,12Z)/16:3(7Z,10Z,13Z)) (MGDG)
   O2 + 4 Nicotinamide adenine dinucleotide phosphate - reduced + Oxidized ferredoxin + Monogalactosyldiacylglycerol (1-(9Z,12Z)-octadecadienoyl,2-(7Z,10Z)-hexadecadienoyl, 18:2(9Z,12Z)/16:2(7Z,10Z)) -> 2 H2O + Reduced ferredoxin + Monogalactosyldiacylglycerol (1-(9Z,12Z)-octadecadienoyl,2-(7Z,10Z,13Z)-hexadecatrienoyl, 18:2(9Z,12Z)/16:3(7Z,10Z,13Z)) + 4 Nicotinamide adenine dinucleotide phosphate  (chloroplast)
   Genes: (CRv4_Au5.s1.g1737.t1 and CRv4_Au5.s16.g6229.t1) or (CRv4_Au5.s1.g1737.t1 and CRv4_Au5.s17.g7064.t1) or (CRv4_Au5.s1.g1737.t1 and CRv4_Au5.s3.g10824.t1) or (CRv4_Au5.s1.g1737.t1 and CRv4_Au5.s6.g13523.t1) or (CRv4_Au5.s1.g1737.t1 and CRv4_Au5.s7.g14133.t1)

252. omega-3 desaturase (18:3(9Z,12Z,15Z)/16:2(7Z,10Z)) (MGDG)
   O2 + 4 Nicotinamide adenine dinucleotide phosphate - reduced + Oxidized ferredoxin + Monogalactosyldiacylglycerol (1-(9Z,12Z)-octadecadienoyl,2-(7Z,10Z)-hexadecadienoyl, 18:2(9Z,12Z)/16:2(7Z,10Z)) -> 2 H2O + Reduced ferredoxin + 4 Nicotinamide adenine dinucleotide phosphate + Monogalactosyldiacylglycerol (1-(9Z,12Z,15Z)-octadecatrienoyl,2-(7Z,10Z)-hexadecadienoyl, 18:3(9Z,12Z,15Z)/16:2(7Z,10Z))  (chloroplast)
   Genes: (CRv4_Au5.s1.g1737.t1 and CRv4_Au5.s16.g6229.t1) or (CRv4_Au5.s1.g1737.t1 and CRv4_Au5.s17.g7064.t1) or (CRv4_Au5.s1.g1737.t1 and CRv4_Au5.s3.g10824.t1) or (CRv4_Au5.s1.g1737.t1 and CRv4_Au5.s6.g13523.t1) or (CRv4_Au5.s1.g1737.t1 and CRv4_Au5.s7.g14133.t1)

253. monogalatcosyldiacylglycerol 16-carbon delta4-desaturase (18:3(9Z,12Z,15Z)/16:3(4Z,7Z,10Z))
   O2 + 4 Nicotinamide adenine dinucleotide phosphate - reduced + Oxidized ferredoxin + Monogalactosyldiacylglycerol (1-(9Z,12Z,15Z)-octadecatrienoyl,2-(7Z,10Z)-hexadecadienoyl, 18:3(9Z,12Z,15Z)/16:2(7Z,10Z)) -> 2 H2O + Reduced ferredoxin + Monogalactosyldiacylglycerol (1-(9Z,12Z,15Z)-octadecatrienoyl,2-(4Z,7Z,10Z)-hexadecatrienoyl, 18:3(9Z,12Z,15Z)/16:3(4Z,7Z,10Z)) + 4 Nicotinamide adenine dinucleotide phosphate  (chloroplast)
   Genes: CRv4_Au5.s16.g6229.t1 or CRv4_Au5.s17.g7064.t1 or CRv4_Au5.s3.g10824.t1 or CRv4_Au5.s6.g13523.t1 or CRv4_Au5.s7.g14133.t1

254. omega-3 desaturase (18:3(9Z,12Z,15Z)/16:3(7Z,10Z,13Z)) (MGDG)
   O2 + 4 Nicotinamide adenine dinucleotide phosphate - reduced + Oxidized ferredoxin + Monogalactosyldiacylglycerol (1-(9Z,12Z,15Z)-octadecatrienoyl,2-(7Z,10Z)-hexadecadienoyl, 18:3(9Z,12Z,15Z)/16:2(7Z,10Z)) -> Monogalactosyldiacylglycerol (1-(9Z,12Z,15Z)-octadecatrienoyl,2-(7Z,10Z,13Z)-hexadecatrienoyl, 18:3(9Z,12Z,15Z)/16:3(7Z,10Z,13Z)) + 2 H2O + Reduced ferredoxin + 4 Nicotinamide adenine dinucleotide phosphate  (chloroplast)
   Genes: (CRv4_Au5.s1.g1737.t1 and CRv4_Au5.s16.g6229.t1) or (CRv4_Au5.s1.g1737.t1 and CRv4_Au5.s17.g7064.t1) or (CRv4_Au5.s1.g1737.t1 and CRv4_Au5.s3.g10824.t1) or (CRv4_Au5.s1.g1737.t1 and CRv4_Au5.s6.g13523.t1) or (CRv4_Au5.s1.g1737.t1 and CRv4_Au5.s7.g14133.t1)

255. omega-6 desaturase (18:2(9Z,12Z)/16:1(7Z)) (MGDG)
   O2 + 4 Nicotinamide adenine dinucleotide phosphate - reduced + Oxidized ferredoxin + Monogalactosyldiacylglycerol (1-(9Z)-octadecenoyl,2-(7Z)-hexadecenoyl, 18:1(9Z)/16:1(7Z)) -> 2 H2O + Reduced ferredoxin + Monogalactosyldiacylglycerol (1-(9Z,12Z)-octadecadienoyl,2-(7Z)-hexadecenoyl, 18:2(9Z,12Z)/16:1(7Z)) + 4 Nicotinamide adenine dinucleotide phosphate  (chloroplast)
   Genes: (CRv4_Au5.s13.g4871.t1 and CRv4_Au5.s16.g6229.t1) or (CRv4_Au5.s13.g4871.t1 and CRv4_Au5.s17.g7064.t1) or (CRv4_Au5.s13.g4871.t1 and CRv4_Au5.s3.g10824.t1) or (CRv4_Au5.s13.g4871.t1 and CRv4_Au5.s6.g13523.t1) or (CRv4_Au5.s13.g4871.t1 and CRv4_Au5.s7.g14133.t1)

256. omega-6 desaturase (18:2(9Z,12Z)/16:2(7Z,10Z)) (MGDG)
   O2 + 4 Nicotinamide adenine dinucleotide phosphate - reduced + Oxidized ferredoxin + Monogalactosyldiacylglycerol (1-(9Z,12Z)-octadecadienoyl,2-(7Z)-hexadecenoyl, 18:2(9Z,12Z)/16:1(7Z)) -> Monogalactosyldiacylglycerol (1-(9Z,12Z)-octadecadienoyl,2-(7Z,10Z)-hexadecadienoyl, 18:2(9Z,12Z)/16:2(7Z,10Z)) + 2 H2O + Reduced ferredoxin + 4 Nicotinamide adenine dinucleotide phosphate  (chloroplast)
   Genes: (CRv4_Au5.s13.g4871.t1 and CRv4_Au5.s16.g6229.t1) or (CRv4_Au5.s13.g4871.t1 and CRv4_Au5.s17.g7064.t1) or (CRv4_Au5.s13.g4871.t1 and CRv4_Au5.s3.g10824.t1) or (CRv4_Au5.s13.g4871.t1 and CRv4_Au5.s6.g13523.t1) or (CRv4_Au5.s13.g4871.t1 and CRv4_Au5.s7.g14133.t1)

257. omega-6 desaturase (18:1(9Z)/16:2(7Z,10Z)) (DGDG)
   O2 + 4 Nicotinamide adenine dinucleotide phosphate - reduced + Oxidized ferredoxin + Digalactosyldiacylglycerol (1-(9Z)-octadecenoyl,2-(7Z)-hexadecenoyl, 18:1(9Z)/16:1(7Z)) -> Digalactosyldiacylglycerol (1-(9Z)-octadecenoyl,2-(7Z,10Z)-hexadecadienoyl, 18:1(9Z)/16:2(7Z,10Z)) + 2 H2O + Reduced ferredoxin + 4 Nicotinamide adenine dinucleotide phosphate  (chloroplast)
   Genes: (CRv4_Au5.s13.g4871.t1 and CRv4_Au5.s16.g6229.t1) or (CRv4_Au5.s13.g4871.t1 and CRv4_Au5.s17.g7064.t1) or (CRv4_Au5.s13.g4871.t1 and CRv4_Au5.s3.g10824.t1) or (CRv4_Au5.s13.g4871.t1 and CRv4_Au5.s6.g13523.t1) or (CRv4_Au5.s13.g4871.t1 and CRv4_Au5.s7.g14133.t1)

258. digalatcosyldiacylglycerol 16-carbon delta4-desaturase (18:1(9Z)/16:3(4Z,7Z,10Z))
   Digalactosyldiacylglycerol (1-(9Z)-octadecenoyl,2-(7Z,10Z)-hexadecadienoyl, 18:1(9Z)/16:2(7Z,10Z)) + O2 + Oxidized ferredoxin + 4 Nicotinamide adenine dinucleotide phosphate - reduced -> 2 H2O + Reduced ferredoxin + 4 Nicotinamide adenine dinucleotide phosphate + Digalactosyldiacylglycerol (1-(9Z)-octadecenoyl,2-(4Z,7Z,10Z)-hexadecatrienoyl, 18:1(9Z)/16:3(4Z,7Z,10Z))  (chloroplast)
   Genes: CRv4_Au5.s16.g6229.t1 or CRv4_Au5.s17.g7064.t1 or CRv4_Au5.s3.g10824.t1 or CRv4_Au5.s6.g13523.t1 or CRv4_Au5.s7.g14133.t1

259. omega-6 desaturase (18:2(9Z,12Z)/16:3(4Z,7Z,10Z))
   O2 + 4 Nicotinamide adenine dinucleotide phosphate - reduced + Oxidized ferredoxin + Digalactosyldiacylglycerol (1-(9Z)-octadecenoyl,2-(4Z,7Z,10Z)-hexadecatrienoyl, 18:1(9Z)/16:3(4Z,7Z,10Z)) -> Digalactosyldiacylglycerol (1-(9Z,12Z)-octadecadienoyl,2-(4Z,7Z,10Z)-hexadecatrienoyl, 18:2(9Z,12Z)/16:3(4Z,7Z,10Z)) + 2 H2O + Reduced ferredoxin + 4 Nicotinamide adenine dinucleotide phosphate  (chloroplast)
   Genes: (CRv4_Au5.s13.g4871.t1 and CRv4_Au5.s16.g6229.t1) or (CRv4_Au5.s13.g4871.t1 and CRv4_Au5.s17.g7064.t1) or (CRv4_Au5.s13.g4871.t1 and CRv4_Au5.s3.g10824.t1) or (CRv4_Au5.s13.g4871.t1 and CRv4_Au5.s6.g13523.t1) or (CRv4_Au5.s13.g4871.t1 and CRv4_Au5.s7.g14133.t1)

260. digalactosyl-diacylglycerol galactohydrolase (18:2(9Z,12Z)/16:3(4Z,7Z,10Z))
   Digalactosyldiacylglycerol (1-(9Z,12Z)-octadecadienoyl,2-(4Z,7Z,10Z)-hexadecatrienoyl, 18:2(9Z,12Z)/16:3(4Z,7Z,10Z)) + H2O -> D-Galactose + Monogalactosyldiacylglycerol (1-(9Z,12Z)-octadecadienoyl,2-(4Z,7Z,10Z)-hexadecatrienoyl, 18:2(9Z,12Z)/16:3(4Z,7Z,10Z))  (chloroplast)
   Genes: CRv4_Au5.s1.g1496.t1

261. omega-3 desaturase (18:3(9Z,12Z,15Z)/16:3(4Z,7Z,10Z)) (DGDG)
   O2 + Digalactosyldiacylglycerol (1-(9Z,12Z)-octadecadienoyl,2-(4Z,7Z,10Z)-hexadecatrienoyl, 18:2(9Z,12Z)/16:3(4Z,7Z,10Z)) + Oxidized ferredoxin + 4 Nicotinamide adenine dinucleotide phosphate - reduced -> Digalactosyldiacylglycerol (1-(9Z,12Z,15Z)-octadecatrienoyl,2-(4Z,7Z,10Z)-hexadecatrienoyl, 18:3(9Z,12Z,15Z)/16:3(4Z,7Z,10Z)) + 2 H2O + Reduced ferredoxin + 4 Nicotinamide adenine dinucleotide phosphate  (chloroplast)
   Genes: (CRv4_Au5.s1.g1737.t1 and CRv4_Au5.s16.g6229.t1) or (CRv4_Au5.s1.g1737.t1 and CRv4_Au5.s17.g7064.t1) or (CRv4_Au5.s1.g1737.t1 and CRv4_Au5.s3.g10824.t1) or (CRv4_Au5.s1.g1737.t1 and CRv4_Au5.s6.g13523.t1) or (CRv4_Au5.s1.g1737.t1 and CRv4_Au5.s7.g14133.t1)

262. digalatcosyldiacylglycerol 16-carbon delta4-desaturase (18:3(9Z,12Z,15Z)/16:4(4Z,7Z,10Z,13Z))
   Digalactosyldiacylglycerol (1-(9Z,12Z,15Z)-octadecatrienoyl,2-(4Z,7Z,10Z)-hexadecatrienoyl, 18:3(9Z,12Z,15Z)/16:3(4Z,7Z,10Z)) + O2 + Oxidized ferredoxin + 4 Nicotinamide adenine dinucleotide phosphate - reduced -> Digalactosyldiacylglycerol (1-(9Z,12Z,15Z)-octadecatrienoyl,2-(4Z,7Z,10Z,13Z)-hexadecatetraenoyl, 18:3(9Z,12Z,15Z)/16:4(4Z,7Z,10Z,13Z)) + 2 H2O + Reduced ferredoxin + 4 Nicotinamide adenine dinucleotide phosphate  (chloroplast)
   Genes: CRv4_Au5.s16.g6229.t1 or CRv4_Au5.s17.g7064.t1 or CRv4_Au5.s3.g10824.t1 or CRv4_Au5.s6.g13523.t1 or CRv4_Au5.s7.g14133.t1

263. digalactosyl-diacylglycerol galactohydrolase (18:3(9Z,12Z,15Z)/16:4(4Z,7Z,10Z,13Z))
   H2O + Digalactosyldiacylglycerol (1-(9Z,12Z,15Z)-octadecatrienoyl,2-(4Z,7Z,10Z,13Z)-hexadecatetraenoyl, 18:3(9Z,12Z,15Z)/16:4(4Z,7Z,10Z,13Z)) -> D-Galactose + Monogalactosyldiacylglycerol (1-(9Z,12Z,15Z)-octadecatrienoyl,2-(4Z,7Z,10Z,13Z)-hexadecatetraenoyl, 18:3(9Z,12Z,15Z)/16:4(4Z,7Z,10Z,13Z))  (chloroplast)
   Genes: CRv4_Au5.s1.g1496.t1

264. digalactosyl-diacylglycerol galactohydrolase (18:3(9Z,12Z,15Z)/16:3(4Z,7Z,10Z))
   Digalactosyldiacylglycerol (1-(9Z,12Z,15Z)-octadecatrienoyl,2-(4Z,7Z,10Z)-hexadecatrienoyl, 18:3(9Z,12Z,15Z)/16:3(4Z,7Z,10Z)) + H2O -> D-Galactose + Monogalactosyldiacylglycerol (1-(9Z,12Z,15Z)-octadecatrienoyl,2-(4Z,7Z,10Z)-hexadecatrienoyl, 18:3(9Z,12Z,15Z)/16:3(4Z,7Z,10Z))  (chloroplast)
   Genes: CRv4_Au5.s1.g1496.t1

265. digalactosyl-diacylglycerol galactohydrolase (18:1(9Z)/16:2(7Z,10Z))
   Digalactosyldiacylglycerol (1-(9Z)-octadecenoyl,2-(7Z,10Z)-hexadecadienoyl, 18:1(9Z)/16:2(7Z,10Z)) + H2O -> Monogalactosyldiacylglycerol (1-(9Z)-octadecenoyl,2-(7Z,10Z)-hexadecadienoyl, 18:1(9Z)/16:2(7Z,10Z)) + D-Galactose  (chloroplast)
   Genes: CRv4_Au5.s1.g1496.t1

266. omega-3 desaturase (18:1(9Z)/16:3(7Z,10Z,13Z)) (DGDG)
   Digalactosyldiacylglycerol (1-(9Z)-octadecenoyl,2-(7Z,10Z)-hexadecadienoyl, 18:1(9Z)/16:2(7Z,10Z)) + O2 + Oxidized ferredoxin + 4 Nicotinamide adenine dinucleotide phosphate - reduced -> Digalactosyldiacylglycerol (1-(9Z)-octadecenoyl,2-(7Z,10Z,13Z)-hexadecatrienoyl, 18:1(9Z)/16:3(7Z,10Z,13Z)) + 2 H2O + Reduced ferredoxin + 4 Nicotinamide adenine dinucleotide phosphate  (chloroplast)
   Genes: (CRv4_Au5.s1.g1737.t1 and CRv4_Au5.s16.g6229.t1) or (CRv4_Au5.s1.g1737.t1 and CRv4_Au5.s17.g7064.t1) or (CRv4_Au5.s1.g1737.t1 and CRv4_Au5.s3.g10824.t1) or (CRv4_Au5.s1.g1737.t1 and CRv4_Au5.s6.g13523.t1) or (CRv4_Au5.s1.g1737.t1 and CRv4_Au5.s7.g14133.t1)